Methane metabolism in Synechocystis sp. PCC 6803 substr. PCC-N
Subsystem of Path2Models BMID000000140716, a genome-scale metabolic model of Synechocystis sp. PCC 6803 substr. PCC-N. It holds 34 reactions and 59 genes.
The model assigns no subsystems; reactions are grouped by the KEGG pathway of their KEGG reaction, so a group may be only a fragment of its pathway. Arrows are two-way because the pipeline did not curate directions.

1. D-fructose-1,6-bisphosphate D-glyceraldehyde-3-phosphate-lyase (glycerone-phosphate-forming) (MNXR2184_i), EC 4.1.2.13
   D-fructofuranose 1,6-bisphosphate(4-) ⇌ D-glyceraldehyde 3-phosphate + glycerone phosphate  (intracellular)
   Genes: SYNPCCN_1828 or SYNPCCN_2217 or MetaCyc_GJOT_1852_MONOMER or MetaCyc_GJOT_2257_MONOMER

2. ATP:glycerone phosphotransferase (MNXR1537_i), EC 2.7.1.29
   H(+) + ADP + glycerone phosphate ⇌ ATP + glycerone  (intracellular)

3. ATP:D-fructose-6-phosphate 1-phosphotransferase (MNXR39694_i), EC 2.7.1.11
   H(+) + D-fructofuranose 1,6-bisphosphate(4-) + ADP ⇌ ATP + beta-D-fructofuranose 6-phosphate(2-)  (intracellular)
   Genes: SYNPCCN_0269 or SYNPCCN_2805 or SYNPCCN_1411 or SYNPCCN_1843 or MetaCyc_GJOT_272_MONOMER or MetaCyc_GJOT_2853_MONOMER

4. D-Fructose-1,6-bisphosphate 1-phosphohydrolase (MNXR39683_i), EC 3.1.3.11
   H2O + D-fructofuranose 1,6-bisphosphate(4-) ⇌ beta-D-fructofuranose 6-phosphate(2-) + phosphate  (intracellular)
   Genes: SYNPCCN_1411 or SYNPCCN_1843 or SYNPCCN_0269 or SYNPCCN_2805 or MetaCyc_GJOT_1429_MONOMER or MetaCyc_GJOT_1867_MONOMER

5. acetyl-CoA:phosphate acetyltransferase (MNXR4502_i), EC 2.3.1.8
   CoA + acetyl phosphate(2-) ⇌ acetyl-CoA(4-) + phosphate  (intracellular)
   Genes: SYNPCCN_1130 or MetaCyc_GJOT_1145_MONOMER

6. Acetate:CoA ligase (AMP-forming) (MNXR453_i), EC 6.2.1.1
   diphosphate(3-) + AMP + acetyl-CoA(4-) ⇌ CoA + acetate + ATP  (intracellular)
   Genes: SYNPCCN_2534 or MetaCyc_GJOT_2581_MONOMER

7. ATP:acetate phosphotransferase (MNXR390_i), EC 2.7.2.1, 2.7.2.15
   acetyl phosphate(2-) + ADP ⇌ acetate + ATP  (intracellular)
   Genes: SYNPCCN_0613 or MetaCyc_GJOT_621_MONOMER

8. pyruvate:ferredoxin 2-oxidoreductase (CoA-acetylating) (MNXR56605_i), EC 1.2.7.-, 1.2.7.1
   H(+) + CO(2) + reduced ferredoxin + acetyl-CoA(4-) ⇌ CoA + oxidized ferredoxin + pyruvate  (intracellular)
   Genes: SYNPCCN_0179 or SYNPCCN_0870 or SYNPCCN_2019 or SYNPCCN_2041 or SYNPCCN_2809 or MetaCyc_GJOT_2857_MONOMER

9. ATP:pyruvate,water phosphotransferase (MNXR4414_i), EC 2.7.9.2
   H2O + pyruvate + ATP ⇌ 2 H(+) + AMP + phosphoenolpyruvate + phosphate  (intracellular)
   Genes: SYNPCCN_2703 or SYNPCCN_0999 or SYNPCCN_2657 or MetaCyc_GJOT_2751_MONOMER

10. 2-phospho-D-glycerate hydro-lyase (phosphoenolpyruvate-forming) (MNXR1898_i), EC 4.2.1.11
   H2O + phosphoenolpyruvate ⇌ 2-phospho-D-glycerate  (intracellular)
   Genes: SYNPCCN_3041 or MetaCyc_GJOT_3100_MONOMER

11. 2-Phospho-D-glycerate 2,3-phosphomutase (MNXR4195_i), EC 5.4.2.1, 5.4.2.4
   3-phospho-D-glycerate ⇌ 2-phospho-D-glycerate  (intracellular)
   Genes: SYNPCCN_0073 or SYNPCCN_0919 or SYNPCCN_2038 or SYNPCCN_2411 or MetaCyc_GJOT_72_MONOMER or MetaCyc_GJOT_2069_MONOMER

12. ATP:(R)-glycerate 2-phosphotransferase (MNXR2757_i), EC 2.7.1.165, 2.7.1.31
   H(+) + 2-phospho-D-glycerate + ADP ⇌ D-glycerate + ATP  (intracellular)
   Genes: MetaCyc_GJOT_883_MONOMER

13. D-Glycerate:NAD+ 2-oxidoreductase (MNXR2769_i), EC 1.1.1.26, 1.1.1.29, 1.1.1.79, 1.1.1.81
   H(+) + NADH(2-) + 3-hydroxypyruvate ⇌ D-glycerate + NAD(+)  (intracellular)
   Genes: MetaCyc_GJOT_1318_MONOMER

14. (S)-malate:NAD+ oxidoreductase (MNXR3464_i), EC 1.1.1.299, 1.1.1.37, 1.1.1.38
   H(+) + NADH(2-) + oxaloacetate ⇌ NAD(+) + (S)-malate  (intracellular)
   Genes: SYNPCCN_2505 or MetaCyc_GJOT_2551_MONOMER

15. 3-Phospho-D-glycerate:NAD+ 2-oxidoreductase (MNXR4184_i), EC 1.1.1.95
   H(+) + NADH(2-) + 3-phospho-hydroxypyruvate ⇌ 3-phospho-D-glycerate + NAD(+)  (intracellular)
   Genes: SYNPCCN_1301 or SYNPCCN_1483 or MetaCyc_GJOT_1318_MONOMER

16. S-(hydroxymethyl)glutathione dehydrogenase (MNXR2062_i), EC 1.-.-.-, 1.1.1.284
   H(+) + NADH(2-) + S-formylglutathionate(1-) ⇌ S-(hydroxymethyl)glutathione(1-) + NAD(+)  (intracellular)
   Genes: SYNPCCN_0589

17. S-(hydroxymethyl)glutathione synthase (MNXR2064_i), EC 4.4.1.22
   formaldehyde + glutathione ⇌ S-(hydroxymethyl)glutathione(1-)  (intracellular)

18. methanol:NAD+ oxidoreductase (MNXR640_i), EC 1.1.1.244
   H(+) + NADH(2-) + formaldehyde ⇌ methanol + NAD(+)  (intracellular)
   Genes: SYNPCCN_1398

19. Methanol:oxygen oxidereductase (MNXR10335_i), EC 1.1.3.13
   hydrogen peroxide + formaldehyde ⇌ methanol + dioxygen  (intracellular)
   Genes: SYNPCCN_1398

20. methanol:ferricytochrome-c oxidoreductase (MNXR14745_i), EC 1.1.2.7
   2 H(+) + 2 ferrocytochrome c + formaldehyde ⇌ methanol + 2 ferricytochrome c  (intracellular)
   Genes: SYNPCCN_1398

21. Formaldehyde:NAD+ oxidoreductase (MNXR651_i), EC 1.2.1.22, 1.2.1.24, 1.2.1.3, 1.2.1.32, 1.2.1.46, 1.5.1.12
   H2O + formaldehyde + NAD(+) ⇌ 2 H(+) + NADH(2-) + formate  (intracellular)
   Genes: MetaCyc_GJOT_596_MONOMER

22. S-Formylglutathione hydrolase (MNXR4826_i), EC 3.1.2.12
   H2O + S-formylglutathionate(1-) ⇌ H(+) + formate + glutathione  (intracellular)
   Genes: SYNPCCN_0588

23. phosphate:oxaloacetate carboxy-lyase (adding phosphate;phosphoenolpyruvate-forming) (MNXR4381_i), EC 4.1.1.31
   H(+) + oxaloacetate + phosphate ⇌ CO(2) + H2O + phosphoenolpyruvate  (intracellular)
   Genes: SYNPCCN_1817

24. Hydrogen:Coenzyme F420 oxidoreductase (MNXR55332_i), EC 1.12.98.1
   H(+) + reduced coenzyme F420 ⇌ H(+) + coenzyme gamma-F420-2(4-) + H2  (intracellular)
   Genes: SYNPCCN_2001

25. Coenzyme B:coenzyme M:methanophenazine oxidoreductase (MNXR36055_i), EC 1.8.98.1
   methanophenazine + coenzyme M + Coenzyme B ⇌ CoM-S-S-CoB(4-) + dihydromethanophenazine  (intracellular)
   Genes: SYNPCCN_2455

26. (R)-2-phospho-3-sulfolactate phosphohydrolase (MNXR4481_i), EC 3.1.3.71
   (2R)-2-O-phosphonato-3-sulfonatolactate(4-) + H2O ⇌ (R)-3-sulfolactate + phosphate  (intracellular)
   Genes: SYNPCCN_1331 or MetaCyc_GJOT_1348_MONOMER

27. (2S)-lactyl-2-diphospho-5'-guanosine:7,8-didemethyl-8-hydroxy-5-deazariboflavin lactylphosphotransferase (MNXR3262_i), EC 2.7.8.28
   H(+) + GMP(3-) + F420-0(2-) ⇌ 7,8-didemethyl-8-hydroxy-5-deazariboflavin + L-lactyl-2-diphospho-5'-guanosine  (intracellular)

28. 4-hydroxyphenylpyruvate:5-amino-6-(D-ribitylamino)uracil 4-hydroxybenzyltransferase (MNXR9048_i), EC 2.5.1.77
   3 H(+) + NH4(+) + 7,8-didemethyl-8-hydroxy-5-deazariboflavin + oxalate(2-) + 2 5'-deoxyadenosine + 2 L-methionine zwitterion ⇌ H(+) + 3-(4-hydroxyphenyl)pyruvate + 2 S-adenosyl-L-methionine + H2O + 5-amino-6-(D-ribitylamino)uracil  (intracellular)
   Genes: SYNPCCN_0250 or SYNPCCN_0642 or MetaCyc_GJOT_253_MONOMER or MetaCyc_GJOT_650_MONOMER

29. GTP:2-phospho-L-lactate guanylyltransferase (MNXR3325_i), EC 2.7.7.68
   H(+) + (2S)-2-phospholactate + GTP ⇌ diphosphate(3-) + L-lactyl-2-diphospho-5'-guanosine  (intracellular)

30. O-phospho-L-serine phosphohydrolase (MNXR4486_i), EC 3.1.3.2, 3.1.3.26, 3.1.3.3, 3.1.3.8
   H2O + O-phospho-L-serine ⇌ L-serine + phosphate  (intracellular)

31. 5,10-Methylenetetrahydrofolate:glycine hydroxymethyltransferase (MNXR2619_i), EC 2.1.2.1
   (6R)-5,10-methylenetetrahydrofolate + H2O + glycine ⇌ L-serine + (6S)-5,6,7,8-tetrahydrofolate  (intracellular)
   Genes: SYNPCCN_0549 or SYNPCCN_2093 or MetaCyc_GJOT_555_MONOMER

32. 5,10-methylenetetrahydromethanopterin:glycine hydroxymethyltransferase (MNXR18595_i), EC 2.1.2.-, 2.1.2.1
   H2O + glycine + 5,10-methylenetetrahydromethanopterin(3-) ⇌ L-serine + 5,6,7,8-tetrahydromethanopterin(3-)  (intracellular)
   Genes: SYNPCCN_0549

33. L-Serine:glyoxylate aminotransferase (MNXR5465_i), EC 2.6.1.45
   L-serine + glyoxylate ⇌ glycine + 3-hydroxypyruvate  (intracellular)
   Genes: SYNPCCN_0549 or MetaCyc_GJOT_1823_MONOMER

34. 3-Phosphoserine:2-oxoglutarate aminotransferase (MNXR32268_i), EC 2.6.1.52
   2-oxoglutarate + O-phospho-L-serine ⇌ 3-phospho-hydroxypyruvate + L-glutamate  (intracellular)
   Genes: MetaCyc_GJOT_1823_MONOMER

Genes: SYNPCCN_1828, SYNPCCN_2217, MetaCyc_GJOT_1852_MONOMER, MetaCyc_GJOT_2257_MONOMER, SYNPCCN_3041, MetaCyc_GJOT_3100_MONOMER, SYNPCCN_0073, SYNPCCN_0919, SYNPCCN_2038, SYNPCCN_2411, MetaCyc_GJOT_72_MONOMER, MetaCyc_GJOT_2069_MONOMER, SYNPCCN_0269, SYNPCCN_2805, SYNPCCN_1411, SYNPCCN_1843, MetaCyc_GJOT_272_MONOMER, MetaCyc_GJOT_2853_MONOMER, MetaCyc_GJOT_1429_MONOMER, MetaCyc_GJOT_1867_MONOMER, SYNPCCN_2534, MetaCyc_GJOT_2581_MONOMER, SYNPCCN_2505, MetaCyc_GJOT_2551_MONOMER, SYNPCCN_1301, SYNPCCN_1483, MetaCyc_GJOT_1318_MONOMER, SYNPCCN_0549, SYNPCCN_2093, MetaCyc_GJOT_555_MONOMER, SYNPCCN_1130, MetaCyc_GJOT_1145_MONOMER, SYNPCCN_0613, MetaCyc_GJOT_621_MONOMER, SYNPCCN_1817, SYNPCCN_2703, SYNPCCN_0999, SYNPCCN_2657, MetaCyc_GJOT_2751_MONOMER, SYNPCCN_0588, SYNPCCN_0589, SYNPCCN_2001, SYNPCCN_2455, SYNPCCN_1331, MetaCyc_GJOT_1348_MONOMER, SYNPCCN_0250, SYNPCCN_0642, MetaCyc_GJOT_253_MONOMER, MetaCyc_GJOT_650_MONOMER, SYNPCCN_1398, SYNPCCN_0179, SYNPCCN_0870, SYNPCCN_2019, SYNPCCN_2041, SYNPCCN_2809, MetaCyc_GJOT_2857_MONOMER, MetaCyc_GJOT_1823_MONOMER, MetaCyc_GJOT_596_MONOMER, MetaCyc_GJOT_883_MONOMER